blankName (saracardoso/Metabolic_Models): Starch and sucrose metabolism
Organism: Homo sapiens
38 reactions and 31 genes.

1. MAR04122, EC 1.1.1.22
   H2O + 2 NAD+ + UDP-glucose → 3 H+ + 2 NADH + UDP-glucuronate  (cytosol)
   Genes: UGDH
   Evidence: PMID 9737970, 9850599

2. MAR04837, EC 3.2.1.28
   H2O + trehalose → 2 glucose  (extracellular)
   Genes: TREH or PGGHG
   Evidence: PMID 5125320, 8222277, 8773341, 9427547 Closed in the default model.

3. MAR09727, EC 2.4.1.11
   UDP-glucose → H+ + UDP + glycogen  (cytosol)
   Genes: GYS1 or GYS2 or PPP1R3C or PPP1R3B Closed in the default model.

4. MAR08568, EC 3.2.1.1
   H2O + maltodecaose → fructose + maltononaose  (cytosol)
   Genes: LYZL1 or AMY1B or AMY1C or AMY1A or AMY2B or AMY2A Closed in the default model.

5. MAR08570, EC 3.2.1.1
   2 H2O + maltononaose → 2 fructose + maltoheptaose  (cytosol)
   Genes: LYZL1 or AMY1B or AMY1C or AMY1A or AMY2B or AMY2A Closed in the default model.

6. MAR08572, EC 3.2.1.1
   H2O + maltoheptaose → fructose + maltohexaose  (cytosol)
   Genes: LYZL1 or AMY1B or AMY1C or AMY1A or AMY2B or AMY2A Closed in the default model.

7. MAR08574, EC 3.2.1.1
   H2O + maltohexaose → fructose + maltopentaose  (cytosol)
   Genes: LYZL1 or AMY1B or AMY1C or AMY1A or AMY2B or AMY2A Closed in the default model.

8. MAR08576, EC 3.2.1.1
   H2O + maltopentaose → fructose + maltotetraose  (cytosol)
   Genes: LYZL1 or AMY1B or AMY1C or AMY1A or AMY2B or AMY2A Closed in the default model.

9. MAR08578, EC 3.2.1.1
   H2O + maltotetraose → fructose + maltotriose  (cytosol)
   Genes: LYZL1 or AMY1B or AMY1C or AMY1A or AMY2B or AMY2A

10. MAR08591, EC 3.2.1.20
   H2O + maltotriose → glucose + maltose  (cytosol)
   Genes: GANC or MGAM

11. MAR08582, EC 3.2.1.1
   H2O + maltose → 2 fructose  (cytosol)
   Genes: LYZL1 or AMY1B or AMY1C or AMY1A or AMY2B or AMY2A Closed in the default model.

12. MAR08587, EC 3.2.1.20
   H2O + maltose → 2 glucose  (cytosol)
   Genes: GANC or MGAM Closed in the default model.

13. MAR08580, EC 3.2.1.1
   H2O + maltotriose → fructose + maltose  (cytosol)
   Genes: LYZL1 or AMY1B or AMY1C or AMY1A or AMY2B or AMY2A Closed in the default model.

14. MAR08569, EC 3.2.1.1
   H2O + maltodecaose → glucose + maltononaose  (extracellular)
   Genes: LYZL1 or AMY1B or AMY1C or AMY1A or AMY2B or AMY2A Closed in the default model.

15. MAR08571, EC 3.2.1.1
   2 H2O + maltononaose → 2 glucose + maltoheptaose  (extracellular)
   Genes: LYZL1 or AMY1B or AMY1C or AMY1A or AMY2B or AMY2A Closed in the default model.

16. MAR08573, EC 3.2.1.1
   H2O + maltoheptaose → glucose + maltohexaose  (extracellular)
   Genes: LYZL1 or AMY1B or AMY1C or AMY1A or AMY2B or AMY2A Closed in the default model.

17. MAR08575, EC 3.2.1.1
   H2O + maltohexaose → glucose + maltopentaose  (extracellular)
   Genes: LYZL1 or AMY1B or AMY1C or AMY1A or AMY2B or AMY2A Closed in the default model.

18. MAR08577, EC 3.2.1.1
   H2O + maltopentaose → glucose + maltotetraose  (extracellular)
   Genes: LYZL1 or AMY1B or AMY1C or AMY1A or AMY2B or AMY2A Closed in the default model.

19. MAR08579, EC 3.2.1.1
   H2O + maltotetraose → glucose + maltotriose  (extracellular)
   Genes: LYZL1 or AMY1B or AMY1C or AMY1A or AMY2B or AMY2A Closed in the default model.

20. MAR08581, EC 3.2.1.1
   H2O + maltotriose → glucose + maltose  (extracellular)
   Genes: LYZL1 or AMY1B or AMY1C or AMY1A or AMY2B or AMY2A Closed in the default model.

21. MAR03989, EC 3.2.1.20
   H2O + maltose → 2 glucose  (extracellular)
   Genes: CAPN3 or GAA or GANC or MGAM
   Evidence: PMID 1885588, 2141837, 3128290, 6362728, 7358666 Closed in the default model.

22. MAR08592, EC 3.2.1.20
   H2O + maltotriose → glucose + maltose  (lysosome)
   Genes: GAA Closed in the default model.

23. MAR08589, EC 3.2.1.20
   H2O + maltose → 2 glucose  (lysosome)
   Genes: GAA Closed in the default model.

24. MAR08583, EC 3.2.1.3
   8 H2O + starch structure 1 → 8 glucose + starch structure 2  (extracellular)
   Genes: MGAM Closed in the default model.

25. MAR08584, EC 3.2.1.10
   H2O + starch structure 2 → glucose + maltose  (extracellular)
   Genes: SI Closed in the default model.

26. Alpha-Amylase, Extracellular (Glygn2 -> Glygn4) (MAR00072), EC 3.2.1.1
   8 H2O + glycogenin G4G7 → 8 glucose + Glycogen, Structure 4 (Glycogenin-1,6-{2[1,4-Glc], [1,4-Glc]})  (extracellular)
   Genes: (SLC7A9 and SLC3A1) or SLC3A2 or AMY1B or AMY1C or AMY1A or AMY2B or AMY2A Closed in the default model.

27. Oligo-1, 6-Glucosidase (Glygn4 -> Glygn5), Extracellular (MAR01560), EC 3.2.1.10
   H2O + Glycogen, Structure 4 (Glycogenin-1,6-{2[1,4-Glc], [1,4-Glc]}) → glucose + Glycogen, Structure 5 (Glycogenin-2[1,4-Glc])  (extracellular)
   Genes: SI Closed in the default model.

28. Alpha, Alpha-Trehalase (MAR01812), EC 3.2.1.28
   H2O + trehalose → 2 glucose  (cytosol)
   Genes: TREH or PGGHG Closed in the default model.

29. UDPglucose Pyrophosphohydrolase (MAR02021), EC 3.6.1.45
   H2O + UDP-glucose → 2 H+ + UMP + glucose-1-phosphate  (extracellular)
   Genes: ENPP3 or ENPP1
   Evidence: PMID 11579996, 11946484, 12429023, 12846830, 1315502, 2822037, 2848456, 3001038, 4403504, 7532398, 7860751, 8001561

30. MAR05395, EC 2.4.1.186
   glycogenin + 8 UDP-glucose → glycogenin G8 + 8 H+ + 8 UDP  (cytosol)
   Genes: GYG2 or GYG1
   Evidence: PMID 12133002, 4475632, 5810070

31. MAR05396, EC 2.4.1.11
   glycogenin G8 + 3 UDP-glucose → glycogenin G11 + 3 H+ + 3 UDP  (cytosol)
   Genes: GYG2 or GYS1 or GYS2 or GYG1
   Evidence: PMID 12133002, 4475632, 5810070

32. MAR05397, EC 2.4.1.18
   glycogenin G11 → glycogenin G4G7  (cytosol)
   Genes: GBE1
   Evidence: PMID 12133002, 4475632, 5810070

33. MAR05398, EC 2.4.1.1
   glycogenin G4G7 + 3 Pi → 3 glucose-1-phosphate + glycogenin G4G4  (cytosol)
   Genes: PYGM or PYGL or PYGB
   Evidence: PMID 12133002, 4475632, 5810070

34. MAR08585, EC 2.7.1.106
   1,3-bisphospho-D-glycerate + glucose-1-phosphate → 3-phospho-D-glycerate + glucose-1,6-bisphosphate  (cytosol)
   Genes: PGM2L1

35. MAR05399, EC 2.4.1.25
   glycogenin G4G4 → glycogenin G7G1  (cytosol)
   Genes: AGL
   Evidence: PMID 12133002, 4475632, 5810070

36. MAR05400, EC 3.2.1.33
   glycogenin G7G1 + H2O → glucose + glycogenin G7  (cytosol)
   Genes: AGL
   Evidence: PMID 12133002, 4475632, 5810070

37. MAR05401, EC 2.4.1.1
   glycogenin G7 + 7 Pi → 7 glucose-1-phosphate + glycogenin  (cytosol)
   Genes: PYGM or PYGL or PYGB
   Evidence: PMID 12133002, 4475632, 5810070

38. Glycogen Debranching Enzyme (MAR01380), EC 3.2.1.33
   glycogenin G4G4 + H2O → glucose + glycogenin G7  (cytosol)
   Genes: AGL
   Evidence: PMID 1374391

Genes: CAPN3, GAA, GANC, MGAM, UGDH, TREH, PGGHG, GYG2, GYG1, GYS1, GYS2, PPP1R3C, PPP1R3B, GBE1, PYGM, PYGL, PYGB, AGL, LYZL1, AMY1B, AMY1C, AMY1A, AMY2B, AMY2A, SI, PGM2L1, SLC7A9, SLC3A1, SLC3A2, ENPP3, ENPP1